Pyruvate metabolism in Staphylococcus aureus M0536
Subsystem of AGORA2 Staphylococcus aureus M0536, a genome-scale metabolic model of Staphylococcus aureus M0536, version 2.01. It holds 22 reactions and 26 genes.

reaction | equation | compartment | EC | gene rule | PMID
AACGLYDH: aldehyde dehydrogenase (aminoacetaldehyde, nad[c]) | Aminoacetaldehyde + H2O + NAD+ <=> Glycine + 2 H+ + NADH | cytosol | 1.2.1.3 | U1Q_RS14330 or U1Q_RS13425 | -
ACTD: acetoin dehydrogenase | (R)-Acetoin + NAD+ => Diacetyl + H+ + NADH | cytosol | 1.1.1.5 | U1Q_RS04420 | -
AKGS: 2-Oxogluterate synthase | CO2 + NADH + Succinyl-CoA => 2-Oxoglutarate + CoA + NAD+ | cytosol | 1.2.4.2, 1.8.1.4, 2.3.1.61 | U1Q_RS10785 or U1Q_RS10780 | -
ALCD19: alcohol dehydrogenase (glycerol) | D-Glyceraldehyde + H+ + NADH <=> Glycerol + NAD+ | cytosol | 1.1.1.1 | U1Q_RS06710 or U1Q_RS04530 | -
DHAPT: Dihydroxyacetone phosphotransferase | glycerone + Phosphoenolpyruvate => Dihydroxyacetone phosphate + Pyruvate | cytosol | 2.7.1.121 | U1Q_RS06935 or U1Q_RS06935 or U1Q_RS06930 or U1Q_RS06925 | -
LDH_D: D-Lactate Dehydrogenase | D-lactate + NAD+ <=> H+ + NADH + Pyruvate | cytosol | 1.1.1.28 | U1Q_RS16460 or U1Q_RS16285 | -
PFL: pyruvate formate lyase | CoA + Pyruvate => Acetyl-CoA + Formate | cytosol | 2.3.1.54 | U1Q_RS04910 or U1Q_RS04915 | -
ACALD: acetaldehyde dehydrogenase (acetylating) | Acetaldehyde + CoA + NAD+ <=> Acetyl-CoA + H+ + NADH | cytosol | 1.2.1.10 | U1Q_RS04530 | -
ACCOACL: Acetyl-CoA:carbon-dioxide ligase (ADP-forming) | Acetyl-CoA + Carboxybiotin-carboxyl-carrier protein => Holocarboxylase (biotin covalent bound to Lys residue of apoC) + Malonyl-CoA | cytosol | 6.4.1.2 | U1Q_RS12160 and U1Q_RS12165 | -
PTAr: phosphotransacetylase | Acetyl-CoA + phosphate <=> Acetyl phosphate + CoA | cytosol | 2.3.1.8 | U1Q_RS06625 | -
ACKr: acetate kinase | Acetate + ATP <=> Acetyl phosphate + ADP | cytosol | 2.7.2.1 | U1Q_RS12215 | -
ACYP_2: acylphosphatase (2) | Acetyl phosphate + H2O => Acetate + H+ + phosphate | cytosol | 3.6.1.7 | U1Q_RS10740 | -
POX: pyruvate oxidase | H2O + Pyruvate + Ubiquinone-8 => Acetate + CO2 + Ubiquinol-8 | cytosol | 1.2.2.2 | U1Q_RS16360 or U1Q_RS16360 | -
PYRDC: pyruvate decarboxylase | H+ + Pyruvate => Acetaldehyde + CO2 | cytosol | 4.1.1.1 | U1Q_RS04725 | -
GLYOX: Hydroxyacylglutathione Hydrolase | H2O + (R)-S-lactoylglutathionate(1-) => Reduced glutathione + H+ + D-lactate | cytosol | 3.1.2.6 | U1Q_RS11420 | -
D_LACD: D-Lactate dehydrogenase irreversible | 2 Ferricytochrome c + D-lactate => 2 Ferrocytochrome C + 2 H+ + Pyruvate | cytosol | 1.1.2.4, 1.1.2.5 | U1Q_RS16285 or U1Q_RS16460 | -
LDH_D2: D-lactate dehydrogenase | D-lactate + Ubiquinone-8 => Pyruvate + Ubiquinol-8 | cytosol | 1.1.2.4 | U1Q_RS16285 or U1Q_RS16460 | -
LCADi: Lactaldehyde Dehydrogenase | H2O + (S)-lactaldehyde + NAD+ => 2 H+ + L-lactate + NADH | cytosol | 1.2.1.22 | U1Q_RS04625 | -
L_LACD: L-Lactate dehydrogenase, irreversible | 2 Ferricytochrome c + L-lactate => 2 Ferrocytochrome C + 2 H+ + Pyruvate | cytosol | - | U1Q_RS16670 or U1Q_RS04985 | -
L_LACD2: L-Lactate dehydrogenase (ubiquinone) | L-lactate + Ubiquinone-8 => Pyruvate + Ubiquinol-8 | cytosol | 1.1.2.3 | U1Q_RS04985 or U1Q_RS16670 | -
L_LACD3: L-Lactate dehydrogenase (menaquinone) | L-lactate + Menaquinone 8 => Menaquinol 8 + Pyruvate | cytosol | 1.1.2.3 | U1Q_RS16670 or U1Q_RS04985 | -
ME2: Malic Enzyme (NADP) | L-malate + NADP+ => CO2 + NADPH + Pyruvate | cytosol | 1.1.1.40 | U1Q_RS12170 | -

Genes: U1Q_RS14330, U1Q_RS13425, U1Q_RS04530, U1Q_RS12160, U1Q_RS12165, U1Q_RS12215, U1Q_RS04420, U1Q_RS10740, U1Q_RS10785, U1Q_RS10780, U1Q_RS06710, U1Q_RS06935, U1Q_RS06930, U1Q_RS06925, U1Q_RS16285, U1Q_RS16460, U1Q_RS11420, U1Q_RS04625, U1Q_RS16670, U1Q_RS04985, U1Q_RS12170, U1Q_RS04910, U1Q_RS04915, U1Q_RS16360, U1Q_RS06625, U1Q_RS04725